Glycerophospholipid metabolism in Escherichia coli KTE204 (part 1 of 2)
Subsystem of AGORA2 Escherichia coli KTE204, a genome-scale metabolic model of Escherichia coli KTE204, version 2.01. It holds 205 reactions and 76 genes.

reaction | equation | compartment | EC | gene rule | PMID
AAGPH: 2-Acyl-1-(1-alkenyl)-sn-glycero-3-phosphate hydrolase | 2-Acyl-1-(1-Alkenyl)-Sn-Glycero-3-Phosphate + H2O <-> 1-Alkenyl-2-acylglycerol + 2 H+ + phosphate | cytosol | - | WP_001309561.1 | -
AAGCPT: CDPcholine:1-alkenyl-2-acylglycerol cholinephosphotransferase | 1-Alkenyl-2-acylglycerol + CDPcholine <-> Choline plasmalogen + CMP + H+ | cytosol | - | WP_001326708.1 | -
AGPAT: Acetyl-CoA:1-alkyl-sn-glycero-3-phosphate 2-O-acetyltransferase | 1-alkyl-sn-glycerol 3-phosphate(1-) + Acetyl-CoA + H+ <-> 2-Acetyl-1-alkyl-sn-glycero-3-phosphate + CoA | cytosol | - | WP_000989429.1 or A15I_RS15935 | -
AIHPDCOATA: 14-methyl-hexa-decanoyl-ACP[acyl-carrier-protein] transferase | 14-methyl-hexa-decanoyl-ACP + CoA <-> acyl carrier protein + fa12coa,Anteiso-C17:0 CoA Anteisoheptadecanoyl-CoA | cytosol | 2.3.1.180 | A15I_RS19330 | -
2MBCOATA: 2-methylbutanoyl-CoA[acyl-carrier-protein] transferase | 2-methylbutanoyl-CoA(4-) + acyl carrier protein <-> 2-methylbutanoyl-ACP,2-methylbutyryl-ACP + CoA | cytosol | 2.3.1.180 | A15I_RS19330 | -
AIPDCOATA: 12-methyl-tetra-decanoyl-ACP[acyl-carrier-protein] transferase | 12-methyl-tetra-decanoyl-ACP + CoA <-> acyl carrier protein + fa4coa,Anteiso-C15:0 CoA Anteisopentadecanoyl-CoA | cytosol | 2.3.1.180 | A15I_RS19330 | -
IBCOATA: 2-methylpropionyl-CoA[acyl-carrier-protein] transferase | acyl carrier protein + isobutyryl-CoA(4-) <-> 2-methylpropionyl-ACP,isobutyryl-ACP + CoA | cytosol | 2.3.1.180 | A15I_RS19330 | -
IHDCOATA: 14-methyl-pentadecanoyl-ACP[acyl-carrier-protein] transferase | 14-methyl-pentadecanoyl-ACP + CoA <-> acyl carrier protein + fa6coa,Iso-C16:0 CoA Isohexadecanoyl-CoA | cytosol | 2.3.1.180 | A15I_RS19330 | -
IHPDCOATA: 15-methyl-hexa-decanoyl-ACP[acyl-carrier-protein] transferase | 15-methyl-hexa-decanoyl-ACP + CoA <-> acyl carrier protein + fa11coa, Iso-C17:0 CoA Isoheptadecanoyl-CoA | cytosol | 2.3.1.180 | A15I_RS19330 | -
IPDCOATA: 13-methyl-tetra-decanoyl-ACP[acyl-carrier-protein] transferase | 13-methyl-tetra-decanoyl-ACP + CoA <-> acyl carrier protein + fa3coa,Iso-C15:0 CoA Isopentadecanoyl-CoA | cytosol | 2.3.1.180 | A15I_RS19330 | -
ITDCOATA: 12-methyl-tridecanoyl-ACP[acyl-carrier-protein] transferase | 12-methyl-tridecanoyl-ACP + CoA <-> acyl carrier protein + fa1coa,Iso-C14:0 CoA Isotetradecanoyl-CoA | cytosol | 2.3.1.180 | A15I_RS19330 | -
IVCOATA: 3-methylbutanoyl-CoA[acyl-carrier-protein] transferase | acyl carrier protein + Isovaleryl-CoA <-> 3-methylbutanoyl-ACP,isovaleryl-ACP + CoA | cytosol | 2.3.1.180 | A15I_RS19330 | -
PMTCOATA: hexadecanoyl-ACP[acyl-carrier-protein] transferase | CoA + Palmitoyl-ACP (n-C16:0ACP) <-> acyl carrier protein + Palmitoyl-CoA (n-C16:0CoA) | cytosol | 2.3.1.180 | A15I_RS19330 | -
STCOATA: stearyl-ACP[acyl-carrier-protein] transferase | CoA + Octadecanoyl-ACP (n-C18:0ACP) <-> acyl carrier protein + Stearoyl-CoA (n-C18:0CoA) | cytosol | 2.3.1.180 | A15I_RS19330 | -
TDCOATA: tetradecanoyl-ACP[acyl-carrier-protein] transferase | CoA + Myristoyl-ACP (n-C14:0ACP) <-> acyl carrier protein + Tetradecanoyl-CoA (n-C14:0CoA) | cytosol | 2.3.1.180 | A15I_RS19330 | -
ACOAAGPAT140: myristoyl-1-acylglycerol-3-phosphate O-acyltransferase | 1-tetradecanoyl-sn-glycerol 3-phosphate + Tetradecanoyl-CoA (n-C14:0CoA) -> CoA + 1,2-ditetradecanoyl-sn-glycerol 3-phosphate | cytosol | 2.3.1.51 | A15I_RS08330 or WP_001309817.1 or WP_000965722.1 | -
DASYN140: CDP-diacylglycerol synthetase (n-C14:0) | CTP + H+ + 1,2-ditetradecanoyl-sn-glycerol 3-phosphate -> CDP-1,2-ditetradecanoylglycerol + Diphosphate | cytosol | 2.7.7.41 | A15I_RS17520 or A15I_RS00165 or WP_000922446.1 | -
CDAPPA140: CDP-Diacylglycerol pyrophostatase (n-C14:0) | CDP-1,2-ditetradecanoylglycerol + H2O -> CMP + 2 H+ + 1,2-ditetradecanoyl-sn-glycerol 3-phosphate | cytosol | 3.6.1.26 | WP_000708998.1 or A15I_RS03575 | -
PGSA140: Phosphatidylglycerol synthase (n-C14:0) | CDP-1,2-ditetradecanoylglycerol + Glycerol 3-phosphate -> CMP + H+ + Phosphatidylglycerophosphate (ditetradecanoyl, n-C14:0) | cytosol | 2.7.8.5 | WP_001160187.1 or A15I_RS15130 or A15I_RS17525 | -
PGPP140: phosphatidylglycerol phosphate phosphatase (n-C14:0) | H2O + Phosphatidylglycerophosphate (ditetradecanoyl, n-C14:0) -> Phosphatidylglycerol (ditetradecanoyl, n-C14:0) + phosphate | cytosol | 3.1.3.27 | (A15I_RS22825 or WP_000154043.1) or (WP_001256552.1 or A15I_RS17875) | -
CLPNS140: myristoyl-cardiolipin synthase | 2 Phosphatidylglycerol (ditetradecanoyl, n-C14:0) <-> cardiolipin (tetratetradecanoyl, n-C14:0) + Glycerol | cytosol | 2.7.8.- | A15I_RS18020 or A15I_RS20765 | -
CLPNS160: palmitoyl-cardiolipin synthase | 2 Phosphatidylglycerol (dihexadecanoyl, n-C16:0) <-> cardiolipin (tetrahexadecanoyl, n-C16:0) + Glycerol | cytosol | 2.7.8.- | A15I_RS20765 or A15I_RS18020 | -
CLPNS180: stearoyl-cardiolipin synthase | 2 Phosphatidylglycerol (dioctadecanoyl, n-C18:0) <-> cardiolipin (tetraoctadecanoyl, n-C18:0) + Glycerol | cytosol | 2.7.8.- | A15I_RS18020 or A15I_RS20765 | -
CLPNSAI15: anteisopentadecanoyl-cardiolipin synthase | 2 Phosphatidylglycerol (12-methyl-tetradecanoyl, anteiso-C15) <-> cardiolipin (12-methyl-tetradecanoyl, anteiso-C15) + Glycerol | cytosol | 2.7.8.- | A15I_RS18020 or A15I_RS20765 | -
CLPNSAI17: anteisoheptadecanoyl-cardiolipin synthase | 2 Phosphatidylglycerol (14-methyl-hexadecanoyl, anteiso-C17) <-> cardiolipin (14-methyl-hexadecanoyl, anteiso-C17) + Glycerol | cytosol | 2.7.8.- | A15I_RS18020 or A15I_RS20765 | -
CLPNSI14: isotetradecanoyl-cardiolipin synthase | 2 Phosphatidylglycerol (12-methyltridecanoyl, iso-C14) <-> cardiolipin (12-methyl-tridecanoyl, iso-C14) + Glycerol | cytosol | 2.7.8.- | A15I_RS20765 or A15I_RS18020 | -
CLPNSI15: isopentadecanoyl-cardiolipin synthase | 2 Phosphatidylglycerol (13-methyltetradecanoyl, iso-C15) <-> cardiolipin (13-methyl-tetradecanoyl, iso-C15) + Glycerol | cytosol | 2.7.8.- | A15I_RS20765 or A15I_RS18020 | -
CLPNSI16: isohexadecanoyl-cardiolipin synthase | 2 Phosphatidylglycerol (14-methylpentadecanoyl, iso-C16) <-> cardiolipin (14-methyl-pentadecanoyl, iso-C16) + Glycerol | cytosol | 2.7.8.- | A15I_RS18020 or A15I_RS20765 | -
CLPNSI17: isoheptadecanoyl-cardiolipin synthase | 2 Phosphatidylglycerol (15-methyl-hexadecanoyl, iso-C17) <-> cardiolipin (15-methyl-hexadecanoyl, iso-C17) + Glycerol | cytosol | 2.7.8.- | A15I_RS18020 or A15I_RS20765 | -
GLYCDx: Glycerol dehydrogenase | Glycerol + NAD+ -> glycerone + H+ + NADH | cytosol | 1.1.1.6 | (A15I_RS21670 or WP_000373992.1 or A15I_RS03425) or (A15I_RS21670 or WP_000373992.1 or A15I_RS03425) | -
GLYK: Glycerol Kinase | ATP + Glycerol -> ADP + Glycerol 3-phosphate + H+ | cytosol | 2.7.1.30 | A15I_RS03535 or WP_000136788.1 | -
G3PAT120: glycerol-3-phosphate acyltransferase (C12:0) | Dodecanoyl-ACP (n-C12:0ACP) + Glycerol 3-phosphate -> 1-acyl-sn-glycerol 3-phosphate(2-) + acyl carrier protein | cytosol | 2.3.1.15 | (A15I_RS02950 or WP_001272796.1) or (A15I_RS19340 and A15I_RS08145) | -
AGPAT120: 1-tetradecanoyl-sn-glycerol 3-phosphate O-acyltransferase (n-C12:0) | 1-acyl-sn-glycerol 3-phosphate(2-) + Dodecanoyl-ACP (n-C12:0ACP) -> acyl carrier protein + 1,2-didodecanoyl-sn-glycerol 3-phosphate | cytosol | 2.3.1.51 | WP_001309817.1 or A15I_RS08330 or WP_000965722.1 | -
DASYN120: CDP-diacylglycerol synthetase (n-C12:0) | CTP + H+ + 1,2-didodecanoyl-sn-glycerol 3-phosphate -> CDP-1,2-didodecanoylglycerol + Diphosphate | cytosol | 2.7.7.41 | A15I_RS17520 or A15I_RS00165 or WP_000922446.1 | -
CDAPPA120: CDP-Diacylglycerol pyrophostatase (n-C12:0) | CDP-1,2-didodecanoylglycerol + H2O -> CMP + 2 H+ + 1,2-didodecanoyl-sn-glycerol 3-phosphate | cytosol | 3.6.1.26 | WP_000708998.1 or A15I_RS03575 | -
PGSA120: Phosphatidylglycerol synthase (n-C12:0) | CDP-1,2-didodecanoylglycerol + Glycerol 3-phosphate -> CMP + H+ + Phosphatidylglycerophosphate (didodecanoyl, n-C12:0) | cytosol | 2.7.8.5 | WP_001160187.1 or A15I_RS17525 or A15I_RS15130 | -
PGPP120: phosphatidylglycerol phosphate phosphatase (n-C14:0) | H2O + Phosphatidylglycerophosphate (didodecanoyl, n-C12:0) -> Phosphatidylglycerol (didodecanoyl, n-C12:0) + phosphate | cytosol | 3.1.3.27 | (A15I_RS22825 or WP_000154043.1) or (WP_001256552.1 or A15I_RS17875) | -
PSSA120: Phosphatidylserine syntase (n-C12:0) | CDP-1,2-didodecanoylglycerol + L-serine -> CMP + H+ + phosphatidylserine (didodecanoyl, n-C12:0) | cytosol | 2.7.8.8 | A15I_RS12065 | -
PSD120: Phosphatidylserine decarboxylase (n-C12:0) | H+ + phosphatidylserine (didodecanoyl, n-C12:0) -> CO2 + phosphatidylethanolamine (didodecanoyl, n-C12:0) | cytosol | 4.1.1.65 | A15I_RS02380 | -
LPLIPAL1A120: Lysophospholipase L1 (2-acylglycerophosphotidate, n-C12:0) | 1-acyl-sn-glycerol 3-phosphate(2-) + H2O -> laurate + Glycerol 3-phosphate + H+ | cytosol | 3.1.1.5 | WP_000487648.1 or A15I_RS04225 | -
G3PAT140: glycerol-3-phosphate acyltransferase (C14:0) | Glycerol 3-phosphate + Myristoyl-ACP (n-C14:0ACP) -> 1-tetradecanoyl-sn-glycerol 3-phosphate + acyl carrier protein | cytosol | 2.3.1.15 | (A15I_RS02950 or WP_001272796.1) or (A15I_RS08145 and A15I_RS19340) | -
AGPAT140: 1-tetradecanoyl-sn-glycerol 3-phosphate O-acyltransferase (n-C14:0) | 1-tetradecanoyl-sn-glycerol 3-phosphate + Myristoyl-ACP (n-C14:0ACP) -> acyl carrier protein + 1,2-ditetradecanoyl-sn-glycerol 3-phosphate | cytosol | 2.3.1.51 | WP_000965722.1 or WP_001309817.1 or A15I_RS08330 | -
LPLIPAL1A140: Lysophospholipase L1 (2-acylglycerophosphotidate, n-C14:0) | 1-tetradecanoyl-sn-glycerol 3-phosphate + H2O -> Glycerol 3-phosphate + H+ + tetradecanoate (n-C14:0) | cytosol | 3.1.1.5 | WP_000487648.1 or A15I_RS04225 | -
G3PAT141: glycerol-3-phosphate acyltransferase (C14:1) | Glycerol 3-phosphate + cis-tetradec-7-enoyl-[acyl-carrier protein] (n-C14:1) -> 1-tetradec-7-enoyl-sn-glycerol 3-phosphate + acyl carrier protein | cytosol | 2.3.1.15 | (WP_001272796.1 or A15I_RS02950) or (A15I_RS08145 and A15I_RS19340) | -
AGPAT141: 1-tetradec-7-enoyl-sn-glycerol 3-phosphate O-acyltransferase (n-C14:1) | 1-tetradec-7-enoyl-sn-glycerol 3-phosphate + cis-tetradec-7-enoyl-[acyl-carrier protein] (n-C14:1) -> acyl carrier protein + 1,2-ditetradec-7-enoyl-sn-glycerol 3-phosphate | cytosol | 2.3.1.51 | WP_001309817.1 or A15I_RS08330 or WP_000965722.1 | -
DASYN141: CDP-diacylglycerol synthetase (n-C14:1) | CTP + H+ + 1,2-ditetradec-7-enoyl-sn-glycerol 3-phosphate -> CDP-1,2-ditetradec-7-enoylglycerol + Diphosphate | cytosol | 2.7.7.41 | A15I_RS17520 or A15I_RS00165 or WP_000922446.1 | -
CDAPPA141: CDP-Diacylglycerol pyrophostatase (n-C14:1) | CDP-1,2-ditetradec-7-enoylglycerol + H2O -> CMP + 2 H+ + 1,2-ditetradec-7-enoyl-sn-glycerol 3-phosphate | cytosol | 3.6.1.26 | WP_000708998.1 or A15I_RS03575 | -
PGSA141: Phosphatidylglycerol synthase (n-C14:1) | CDP-1,2-ditetradec-7-enoylglycerol + Glycerol 3-phosphate -> CMP + H+ + Phosphatidylglycerophosphate (ditetradec-7-enoyl, n-C14:1) | cytosol | 2.7.8.5 | A15I_RS15130 or A15I_RS17525 or WP_001160187.1 | -
PGPP141: phosphatidylglycerol phosphate phosphatase (n-C14:1) | H2O + Phosphatidylglycerophosphate (ditetradec-7-enoyl, n-C14:1) -> Phosphatidylglycerol (ditetradec-7-enoyl, n-C14:1) + phosphate | cytosol | 3.1.3.27 | (WP_000154043.1 or A15I_RS22825) or (WP_001256552.1 or A15I_RS17875) | -
PSSA141: Phosphatidylserine syntase (n-C14:1) | CDP-1,2-ditetradec-7-enoylglycerol + L-serine -> CMP + H+ + phosphatidylserine (ditetradec-7-enoyl, n-C14:1) | cytosol | 2.7.8.8 | A15I_RS12065 | -
PSD141: Phosphatidylserine decarboxylase (n-C14:1) | H+ + phosphatidylserine (ditetradec-7-enoyl, n-C14:1) -> CO2 + phosphatidylethanolamine (ditetradec-7-enoyl, n-C14:1) | cytosol | 4.1.1.65 | A15I_RS02380 | -
LPLIPAL1A141: Lysophospholipase L1 (2-acylglycerophosphotidate, n-C14:1) | 1-tetradec-7-enoyl-sn-glycerol 3-phosphate + H2O -> Glycerol 3-phosphate + H+ + tetradecenoate (n-C14:1) | cytosol | 3.1.1.5 | WP_000487648.1 or A15I_RS04225 | -
G3PAT160: glycerol-3-phosphate acyltransferase (C16:0) | Glycerol 3-phosphate + Palmitoyl-ACP (n-C16:0ACP) -> 1-hexadecanoyl-sn-glycerol 3-phosphate + acyl carrier protein | cytosol | 2.3.1.15 | (A15I_RS02950 or WP_001272796.1) or (A15I_RS08145 and A15I_RS19340) | -
ACOAAGPAT160: palmitoyl-1-acylglycerol-3-phosphate O-acyltransferase | 1-hexadecanoyl-sn-glycerol 3-phosphate + Palmitoyl-CoA (n-C16:0CoA) -> CoA + 1,2-dihexadecanoyl-sn-glycerol 3-phosphate | cytosol | 2.3.1.51 | A15I_RS08330 or WP_001309817.1 or WP_000965722.1 | -
DASYN160: CDP-diacylglycerol synthetase (n-C16:0) | CTP + H+ + 1,2-dihexadecanoyl-sn-glycerol 3-phosphate -> CDP-1,2-dihexadecanoylglycerol + Diphosphate | cytosol | 2.7.7.41 | A15I_RS00165 or A15I_RS17520 or WP_000922446.1 | -
CDAPPA160: CDP-Diacylglycerol pyrophostatase (n-C16:0) | CDP-1,2-dihexadecanoylglycerol + H2O -> CMP + 2 H+ + 1,2-dihexadecanoyl-sn-glycerol 3-phosphate | cytosol | 3.6.1.26 | A15I_RS03575 or WP_000708998.1 | -
PGSA160: Phosphatidylglycerol synthase (n-C16:0) | CDP-1,2-dihexadecanoylglycerol + Glycerol 3-phosphate -> CMP + H+ + Phosphatidylglycerophosphate (dihexadecanoyl, n-C16:0) | cytosol | 2.7.8.5 | A15I_RS17525 or A15I_RS15130 or WP_001160187.1 | -
PGPP160: phosphatidylglycerol phosphate phosphatase (n-C16:0) | H2O + Phosphatidylglycerophosphate (dihexadecanoyl, n-C16:0) -> Phosphatidylglycerol (dihexadecanoyl, n-C16:0) + phosphate | cytosol | 3.1.3.27 | (WP_000154043.1 or A15I_RS22825) or (WP_001256552.1 or A15I_RS17875) | -
PSSA160: Phosphatidylserine syntase (n-C16:0) | CDP-1,2-dihexadecanoylglycerol + L-serine -> CMP + H+ + phosphatidylserine (dihexadecanoyl, n-C16:0) | cytosol | 2.7.8.8 | A15I_RS12065 | -
PSD160: Phosphatidylserine decarboxylase (n-C16:0) | H+ + phosphatidylserine (dihexadecanoyl, n-C16:0) -> CO2 + phosphatidylethanolamine (dihexadecanoyl, n-C16:0) | cytosol | 4.1.1.65 | A15I_RS02380 | -
AGPAT160: 1-hexadecanoyl-sn-glycerol 3-phosphate O-acyltransferase (n-C16:0) | 1-hexadecanoyl-sn-glycerol 3-phosphate + Palmitoyl-ACP (n-C16:0ACP) -> acyl carrier protein + 1,2-dihexadecanoyl-sn-glycerol 3-phosphate | cytosol | 2.3.1.51 | WP_000965722.1 or A15I_RS08330 or WP_001309817.1 | -
LPLIPAL1A160: Lysophospholipase L1 (2-acylglycerophosphotidate, n-C16:0) | 1-hexadecanoyl-sn-glycerol 3-phosphate + H2O -> Glycerol 3-phosphate + H+ + Hexadecanoate (n-C16:0) | cytosol | 3.1.1.5 | A15I_RS04225 or WP_000487648.1 | -
G3PAT161: glycerol-3-phosphate acyltransferase (C16:1) | Glycerol 3-phosphate + cis-hexadec-9-enoyl-[acyl-carrier protein] (n-C16:1) -> 1-hexadec-9-enoyl-sn-glycerol 3-phosphate + acyl carrier protein | cytosol | 2.3.1.15 | (WP_001272796.1 or A15I_RS02950) or (A15I_RS08145 and A15I_RS19340) | -
AGPAT161: 1-hexadec-7-enoyl-sn-glycerol 3-phosphate O-acyltransferase (n-C16:1) | 1-hexadec-9-enoyl-sn-glycerol 3-phosphate + cis-hexadec-9-enoyl-[acyl-carrier protein] (n-C16:1) -> acyl carrier protein + 1,2-dihexadec-9-enoyl-sn-glycerol 3-phosphate | cytosol | 2.3.1.51 | A15I_RS08330 or WP_001309817.1 or WP_000965722.1 | -
DASYN161: CDP-diacylglycerol synthetase (n-C16:1) | CTP + H+ + 1,2-dihexadec-9-enoyl-sn-glycerol 3-phosphate -> CDP-1,2-dihexadec-9-enoylglycerol + Diphosphate | cytosol | 2.7.7.41 | A15I_RS00165 or A15I_RS17520 or WP_000922446.1 | -
CDAPPA161: CDP-Diacylglycerol pyrophostatase (n-C16:1) | CDP-1,2-dihexadec-9-enoylglycerol + H2O -> CMP + 2 H+ + 1,2-dihexadec-9-enoyl-sn-glycerol 3-phosphate | cytosol | 3.6.1.26 | A15I_RS03575 or WP_000708998.1 | -
PGSA161: Phosphatidylglycerol synthase (n-C16:1) | CDP-1,2-dihexadec-9-enoylglycerol + Glycerol 3-phosphate -> CMP + H+ + Phosphatidylglycerophosphate (dihexadec-9-enoyl, n-C16:1) | cytosol | 2.7.8.5 | WP_001160187.1 or A15I_RS15130 or A15I_RS17525 | -
PGPP161: phosphatidylglycerol phosphate phosphatase (n-C16:1) | H2O + Phosphatidylglycerophosphate (dihexadec-9-enoyl, n-C16:1) -> Phosphatidylglycerol (dihexadec-9-enoyl, n-C16:1) + phosphate | cytosol | 3.1.3.27 | (WP_000154043.1 or A15I_RS22825) or (A15I_RS17875 or WP_001256552.1) | -
PSSA161: Phosphatidylserine syntase (n-C16:1) | CDP-1,2-dihexadec-9-enoylglycerol + L-serine -> CMP + H+ + phosphatidylserine (dihexadec-9-enoyl, n-C16:1) | cytosol | 2.7.8.8 | A15I_RS12065 | -
PSD161: Phosphatidylserine decarboxylase (n-C16:1) | H+ + phosphatidylserine (dihexadec-9-enoyl, n-C16:1) -> CO2 + phosphatidylethanolamine (dihexadec-9enoyl, n-C16:1) | cytosol | 4.1.1.65 | A15I_RS02380 | -
LPLIPAL1A161: Lysophospholipase L1 (2-acylglycerophosphotidate, n-C16:1) | 1-hexadec-9-enoyl-sn-glycerol 3-phosphate + H2O -> Glycerol 3-phosphate + H+ + Hexadecenoate (n-C16:1) | cytosol | 3.1.1.5 | WP_000487648.1 or A15I_RS04225 | -
G3PAT180: glycerol-3-phosphate acyltransferase (C18:0) | Glycerol 3-phosphate + Octadecanoyl-ACP (n-C18:0ACP) -> 1-octadecanoyl-sn-glycerol 3-phosphate + acyl carrier protein | cytosol | 2.3.1.15 | (WP_001272796.1 or A15I_RS02950) or (A15I_RS08145 and A15I_RS19340) | -
ACOAAGPAT180: stearoyl-1-acylglycerol-3-phosphate O-acyltransferase | 1-octadecanoyl-sn-glycerol 3-phosphate + Stearoyl-CoA (n-C18:0CoA) -> CoA + 1,2-dioctadecanoyl-sn-glycerol 3-phosphate | cytosol | 2.3.1.51 | WP_000965722.1 or WP_001309817.1 or A15I_RS08330 | -
DASYN180: CDP-diacylglycerol synthetase (n-C18:0) | CTP + H+ + 1,2-dioctadecanoyl-sn-glycerol 3-phosphate -> CDP-1,2-dioctadecanoylglycerol + Diphosphate | cytosol | 2.7.7.41 | WP_000922446.1 or A15I_RS00165 or A15I_RS17520 | -
CDAPPA180: CDP-Diacylglycerol pyrophostatase (n-C18:0) | CDP-1,2-dioctadecanoylglycerol + H2O -> CMP + 2 H+ + 1,2-dioctadecanoyl-sn-glycerol 3-phosphate | cytosol | 3.6.1.26 | WP_000708998.1 or A15I_RS03575 | -
PGSA180: Phosphatidylglycerol synthase (n-C18:0) | CDP-1,2-dioctadecanoylglycerol + Glycerol 3-phosphate -> CMP + H+ + Phosphatidylglycerophosphate (dioctadecanoyl, n-C18:0) | cytosol | 2.7.8.5 | A15I_RS15130 or A15I_RS17525 or WP_001160187.1 | -
PGPP180: phosphatidylglycerol phosphate phosphatase (n-C18:0) | H2O + Phosphatidylglycerophosphate (dioctadecanoyl, n-C18:0) -> Phosphatidylglycerol (dioctadecanoyl, n-C18:0) + phosphate | cytosol | 3.1.3.27 | (WP_000154043.1 or A15I_RS22825) or (WP_001256552.1 or A15I_RS17875) | -
PSSA180: Phosphatidylserine syntase (n-C18:0) | CDP-1,2-dioctadecanoylglycerol + L-serine -> CMP + H+ + phosphatidylserine (dioctadecanoyl, n-C18:0) | cytosol | 2.7.8.8 | A15I_RS12065 | -
PSD180: Phosphatidylserine decarboxylase (n-C18:0) | H+ + phosphatidylserine (dioctadecanoyl, n-C18:0) -> CO2 + phosphatidylethanolamine (dioctadecanoyl, n-C18:0) | cytosol | 4.1.1.65 | A15I_RS02380 | -
AGPAT180: 1-octadecanoyl-sn-glycerol 3-phosphate O-acyltransferase (n-C18:0) | 1-octadecanoyl-sn-glycerol 3-phosphate + Octadecanoyl-ACP (n-C18:0ACP) -> acyl carrier protein + 1,2-dioctadecanoyl-sn-glycerol 3-phosphate | cytosol | 2.3.1.51 | WP_000965722.1 or A15I_RS08330 or WP_001309817.1 | -
LPLIPAL1A180: Lysophospholipase L1 (2-acylglycerophosphotidate, n-C18:0) | 1-octadecanoyl-sn-glycerol 3-phosphate + H2O -> Glycerol 3-phosphate + H+ + octadecanoate (n-C18:0) | cytosol | 3.1.1.5 | A15I_RS04225 or WP_000487648.1 | -
G3PAT181: glycerol-3-phosphate acyltransferase (C18:1) | Glycerol 3-phosphate + cis-octadec-11-enoyl-[acyl-carrier protein] (n-C18:1) -> 1-octadec-11-enoyl-sn-glycerol 3-phosphate + acyl carrier protein | cytosol | 2.3.1.15 | (A15I_RS02950 or WP_001272796.1) or (A15I_RS19340 and A15I_RS08145) | -
AGPAT181: 1-octadec-7-enoyl-sn-glycerol 3-phosphate O-acyltransferase (n-C18:1) | 1-octadec-11-enoyl-sn-glycerol 3-phosphate + cis-octadec-11-enoyl-[acyl-carrier protein] (n-C18:1) -> acyl carrier protein + 1,2-dioctadec-11-enoyl-sn-glycerol 3-phosphate | cytosol | 2.3.1.51 | WP_000965722.1 or WP_001309817.1 or A15I_RS08330 | -
DASYN181: CDP-diacylglycerol synthetase (n-C18:1) | CTP + H+ + 1,2-dioctadec-11-enoyl-sn-glycerol 3-phosphate -> CDP-1,2-dioctadec-11-enoylglycerol + Diphosphate | cytosol | 2.7.7.41 | WP_000922446.1 or A15I_RS17520 or A15I_RS00165 | -
CDAPPA181: CDP-Diacylglycerol pyrophostatase (n-C18:1) | CDP-1,2-dioctadec-11-enoylglycerol + H2O -> CMP + 2 H+ + 1,2-dioctadec-11-enoyl-sn-glycerol 3-phosphate | cytosol | 3.6.1.26 | A15I_RS03575 or WP_000708998.1 | -
PGSA181: Phosphatidylglycerol synthase (n-C18:1) | CDP-1,2-dioctadec-11-enoylglycerol + Glycerol 3-phosphate -> CMP + H+ + Phosphatidylglycerophosphate (dioctadec-11-enoyl, n-C18:1) | cytosol | 2.7.8.5 | WP_001160187.1 or A15I_RS17525 or A15I_RS15130 | -
PGPP181: phosphatidylglycerol phosphate phosphatase (n-C18:1) | H2O + Phosphatidylglycerophosphate (dioctadec-11-enoyl, n-C18:1) -> Phosphatidylglycerol (dioctadec-11-enoyl, n-C18:1) + phosphate | cytosol | 3.1.3.27 | (A15I_RS22825 or WP_000154043.1) or (WP_001256552.1 or A15I_RS17875) | -
PSSA181: Phosphatidylserine syntase (n-C18:1) | CDP-1,2-dioctadec-11-enoylglycerol + L-serine -> CMP + H+ + phosphatidylserine (dioctadec-11-enoyl, n-C18:1) | cytosol | 2.7.8.8 | A15I_RS12065 | -
PSD181: Phosphatidylserine decarboxylase (n-C18:1) | H+ + phosphatidylserine (dioctadec-11-enoyl, n-C18:1) -> CO2 + phosphatidylethanolamine (dioctadec-11-enoyl, n-C18:1) | cytosol | 4.1.1.65 | A15I_RS02380 | -
LPLIPAL1A181: Lysophospholipase L1 (2-acylglycerophosphotidate, n-C18:1) | 1-octadec-11-enoyl-sn-glycerol 3-phosphate + H2O -> Glycerol 3-phosphate + H+ + octadecenoate (n-C18:1) | cytosol | 3.1.1.5 | WP_000487648.1 or A15I_RS04225 | -
G3PATAI15: anteisopentadecanoyl-glycerol-3-phosphate O-acyltransferase | fa4coa,Anteiso-C15:0 CoA Anteisopentadecanoyl-CoA + Glycerol 3-phosphate + H+ -> 1-anteisopentadecanoyl-sn-glycerol 3-phosphate (12-methyl-tetradecanoyl, anteiso-C15) + CoA | cytosol | 2.3.1.15 | (A15I_RS02950 or WP_001272796.1) or (A15I_RS19340 and A15I_RS08145) | -
ACOAAGPATAI15: anteisopentadecanoyl-1-acylglycerol-3-phosphate O-acyltransferase | 1-anteisopentadecanoyl-sn-glycerol 3-phosphate (12-methyl-tetradecanoyl, anteiso-C15) + fa4coa,Anteiso-C15:0 CoA Anteisopentadecanoyl-CoA -> CoA + H+ + 1,2-dianteisopentadecanoyl-sn-glycerol 3-phosphate (12-methyl-tetradecanoyl, anteiso-C15) | cytosol | 2.3.1.51 | WP_000965722.1 or WP_001309817.1 or A15I_RS08330 | -
DASYNAI15: anteisopentadecanoyl-phosphatidate cytidylyltransferase | CTP + H+ + 1,2-dianteisopentadecanoyl-sn-glycerol 3-phosphate (12-methyl-tetradecanoyl, anteiso-C15) -> CDP-1,2-dianteisopentadecanoylglycerol (12-methyl-tetradecanoyl, anteiso-C15) + Diphosphate | cytosol | 2.7.7.41 | WP_000922446.1 or A15I_RS00165 or A15I_RS17520 | -
PGSAAI15: anteisopentadecanoyl-CDPdiacylglycerolsn-glycerol-3-phosphate 3-phosphatidyltransferase | CDP-1,2-dianteisopentadecanoylglycerol (12-methyl-tetradecanoyl, anteiso-C15) + Glycerol 3-phosphate -> CMP + H+ + Phosphatidylglycerophosphate (12-methyl-tetradecanoyl, anteiso-C15) | cytosol | 2.7.8.5 | A15I_RS17525 or A15I_RS15130 or WP_001160187.1 | -
PGPPAI15: anteisopentadecanoyl-Phosphatidylglycerophosphate phosphohydrolase | H2O + Phosphatidylglycerophosphate (12-methyl-tetradecanoyl, anteiso-C15) -> Phosphatidylglycerol (12-methyl-tetradecanoyl, anteiso-C15) + phosphate | cytosol | 3.1.3.27 | (A15I_RS22825 or WP_000154043.1) or (A15I_RS17875 or WP_001256552.1) | -
PSSAAI15: anteisopentadecanoyl-CDPdiacylglycerol-serine O-phosphatidyltransferase | CDP-1,2-dianteisopentadecanoylglycerol (12-methyl-tetradecanoyl, anteiso-C15) + L-serine -> CMP + H+ + Phosphatidylserine (12-methyl-tetradecanoyl, anteiso-C15) | cytosol | 2.7.8.8 | A15I_RS12065 | -
PSDAI15: anteisopentadecanoyl-phosphatidylserine decarboxylase | H+ + Phosphatidylserine (12-methyl-tetradecanoyl, anteiso-C15) -> CO2 + Phosphatidylethanolamine (12-methyl-tetradecanoyl, anteiso-C15) | cytosol | 4.1.1.65 | A15I_RS02380 | -
G3PATAI17: anteisoheptadecanoyl-glycerol-3-phosphate O-acyltransferase | fa12coa,Anteiso-C17:0 CoA Anteisoheptadecanoyl-CoA + Glycerol 3-phosphate -> 1-anteisoheptadecanoyl-sn-glycerol 3-phosphate (14-methyl-hexadecanoyl, anteiso-C17) + CoA | cytosol | 2.3.1.15 | (A15I_RS02950 or WP_001272796.1) or (A15I_RS08145 and A15I_RS19340) | -
ACOAAGPATAI17: anteisoheptadecanoyl-1-acylglycerol-3-phosphate O-acyltransferase | 1-anteisoheptadecanoyl-sn-glycerol 3-phosphate (14-methyl-hexadecanoyl, anteiso-C17) + fa12coa,Anteiso-C17:0 CoA Anteisoheptadecanoyl-CoA -> CoA + 1,2-dianteisoheptadecanoyl-sn-glycerol 3-phosphate (14-methyl-hexadecanoyl, anteiso-C17) | cytosol | 2.3.1.51 | A15I_RS08330 or WP_001309817.1 or WP_000965722.1 | -
DASYNAI17: anteisoheptadecanoyl-phosphatidate cytidylyltransferase | CTP + H+ + 1,2-dianteisoheptadecanoyl-sn-glycerol 3-phosphate (14-methyl-hexadecanoyl, anteiso-C17) -> CDP-1,2-dianteisoheptadecanoylglycerol (14-methyl-hexadecanoyl, anteiso-C17) + Diphosphate | cytosol | 2.7.7.41 | WP_000922446.1 or A15I_RS17520 or A15I_RS00165 | -
PGSAAI17: anteisoheptadecanoyl-CDPdiacylglycerolsn-glycerol-3-phosphate 3-phosphatidyltransferase | CDP-1,2-dianteisoheptadecanoylglycerol (14-methyl-hexadecanoyl, anteiso-C17) + Glycerol 3-phosphate -> CMP + H+ + Phosphatidylglycerophosphate (14-methyl-hexadecanoyl, anteiso-C17) | cytosol | 2.7.8.5 | WP_001160187.1 or A15I_RS17525 or A15I_RS15130 | -
PGPPAI17: anteisoheptadecanoyl-Phosphatidylglycerophosphate phosphohydrolase | H2O + Phosphatidylglycerophosphate (14-methyl-hexadecanoyl, anteiso-C17) -> Phosphatidylglycerol (14-methyl-hexadecanoyl, anteiso-C17) + phosphate | cytosol | 3.1.3.27 | (A15I_RS22825 or WP_000154043.1) or (WP_001256552.1 or A15I_RS17875) | -
PSSAAI17: anteisoheptadecanoyl-CDPdiacylglycerol-serine O-phosphatidyltransferase | CDP-1,2-dianteisoheptadecanoylglycerol (14-methyl-hexadecanoyl, anteiso-C17) + L-serine -> CMP + H+ + Phosphatidylserine (14-methyl-hexadecanoyl, anteiso-C17) | cytosol | 2.7.8.8 | A15I_RS12065 | -